Path2Models BMID000000141812: Cysteine and methionine metabolism
Organism: Arthromitus sp. (strain SFB-mouse-Japan)
16 reactions and 12 genes.
The model assigns no subsystems; reactions are grouped by the KEGG pathway of their KEGG reaction, so a group may be only a fragment of its pathway. Arrows are two-way because the pipeline did not curate directions.

- ATP + L-aspartate(1-) <-> 4-phosphonato-L-aspartic acid(2-) + ADP in the intracellular. ATP:L-aspartate 4-phosphotransferase (EC 2.7.2.4), encoded by SFBM_0153 or SFBM_0738.
- H(+) + 4-phosphonato-L-aspartic acid(2-) + NADPH <-> L-aspartate 4-semialdehyde + NADP(+) + phosphate in the intracellular. L-Aspartate-4-semialdehyde:NADP+ oxidoreductase (phosphorylating) (EC 1.2.1.11), encoded by SFBM_0489.
- adenine + 5-S-methyl-5-thio-alpha-D-ribofuranose <-> 5'-S-methyl-5'-thioadenosine + H2O in the intracellular. Methylthioadenosine methylthioribohydrolase (EC 3.2.2.16, 3.2.2.9), encoded by SFBM_0037.
- H(+) + spermidine(3+) + 5'-S-methyl-5'-thioadenosine <-> putrescine + S-adenosylmethioninaminium in the intracellular. S-adenosylmethioninamine:putrescine 3-aminopropyltransferase (EC 2.5.1.16), encoded by SFBM_0231.
- H(+) + S-adenosyl-L-methionine <-> CO(2) + S-adenosylmethioninaminium in the intracellular. S-adenosyl-L-methionine carboxy-lyase [(5-deoxy-5-adenosyl)(3-aminopropyl)methylsulfonium-forming] (EC 4.1.1.50), encoded by SFBM_0232.
- H(+) + 5'-S-methyl-5'-thioadenosine + spermine(4+) <-> spermidine(3+) + S-adenosylmethioninaminium in the intracellular. S-adenosylmethioninamine:spermidine 3-aminopropyltransferase (EC 2.5.1.16, 2.5.1.22), encoded by SFBM_0231.
- H2O + L-cystathionine dizwitterion <-> homocysteine zwitterion + NH4(+) + pyruvate in the intracellular. L-cystathionine L-homocysteine-lyase (deaminating; pyruvate-forming) (EC 4.4.1.8), encoded by SFBM_1031.
- H2O + L-cystine zwitterion <-> NH4(+) + pyruvate + 3-disulfanyl-L-alanine zwitterion in the intracellular. L-Cystine L-Cysteine-lyase (deaminating) (EC 4.4.1.1, 4.4.1.8), encoded by SFBM_1031.
- H2O + L-cysteine zwitterion <-> H(+) + NH4(+) + pyruvate + hydrogen sulfide in the intracellular. L-Cysteine hydrogen-sulfide-lyase (deaminating; pyruvate-forming) (EC 4.1.99.1, 4.4.1.1, 4.4.1.8), encoded by SFBM_1031.
- H2O + ATP + L-methionine zwitterion <-> diphosphate(3-) + S-adenosyl-L-methionine + phosphate in the intracellular. ATP:L-methionine S-adenosyltransferase (EC 2.5.1.6), encoded by SFBM_1271.
- H(+) + a DNA 5-methylcytosine + S-adenosyl-L-homocysteine <-> DNA-Cytosines + S-adenosyl-L-methionine in the intracellular. S-Adenosyl-L-methionine:DNA (cytosine-5-)-methyltransferase (EC 2.1.1.37), encoded by SFBM_0805 or SFBM_1176 or SFBM_1177.
- adenine + S-(5-deoxy-D-ribos-5-yl)-L-homocysteine zwitterion <-> S-adenosyl-L-homocysteine + H2O in the intracellular. S-Adenosyl-L-homocysteine homocysteinylribohydrolase (EC 3.2.2.9), encoded by SFBM_0037.
- 2-oxoglutarate + L-cysteate(1-) <-> 3-sulfonatopyruvate(2-) + L-glutamate in the intracellular. L-cysteate:2-oxoglutarate aminotransferase (EC 2.6.1.1), encoded by SFBM_0761.
- 2-oxoglutarate + 3-sulfino-L-alanine <-> 3-sulfinyl-pyruvate + L-glutamate in the intracellular. 3-sulfino-L-alanine:2-oxoglutarate aminotransferase (EC 2.6.1.-, 2.6.1.1), encoded by SFBM_0761.
- 2-oxoglutarate + L-cysteine zwitterion <-> 3-mercaptopyruvate + L-glutamate in the intracellular. L-Cysteine:2-oxoglutarate aminotransferase (EC 2.6.1.1, 2.6.1.3), encoded by SFBM_0761.
- 2-oxoglutarate + L-cysteine zwitterion <-> 3-mercaptopyruvate + glutamate(1-) in the intracellular. L-cysteine:2-oxoglutarate aminotransferase (EC 2.6.1.1), encoded by SFBM_0761.